One subsystem of KBase model GCF_000024965.1, a genome-scale metabolic model of Xylanimonas cellulosilytica DSM 15894: 6 reactions and 6 genes.
The model file names no subsystems; reactions are grouped by the subsystem or pathway that their identifiers have in BiGG, VMH, KEGG or MetaCyc, so a group may be only a fragment of its pathway.

reaction | equation | compartment | EC | gene rule | PMID
dTTP:alpha-D-glucose-1-phosphate thymidylyltransferase | Glucose-1-phosphate + TTP ⇌ PPi + dTDPglucose | cytosol | 2.7.7.24 | XCEL_RS12875 | -
dTDPglucose 4,6-hydro-lyase | dTDPglucose → H2O + dTDP-4-oxo-6-deoxy-D-glucose | cytosol | 4.2.1.46 | XCEL_RS12905 | -
dTDP-4-dehydro-6-deoxy-D-glucose 3,5-epimerase | dTDP-4-oxo-6-deoxy-D-glucose ⇌ dTDP-4-oxo-L-rhamnose | cytosol | 5.1.3.13 | XCEL_RS12890 | -
dTDP-6-deoxy-L-mannose:NADP+ 4-oxidoreductase | NADP + dTDP-rhamnose ⇌ NADPH + H+ + dTDP-4-oxo-L-rhamnose | cytosol | 1.1.1.133 | XCEL_RS12885 | -
1D-myo-Inositol 3-phosphate phosphohydrolase | H2O + Inositol 3-phosphate → Phosphate + L-Inositol | cytosol | 3.1.3.25 | XCEL_RS09685 | -
ATP:D-glucose 6-phosphotransferase | ATP + D-Glucose ⇌ ADP + H+ + D-glucose-6-phosphate | cytosol | 2.7.1.1, 2.7.1.2 | XCEL_RS05210 | -

Subsystem: Streptomycin biosynthesis